Bifidobacterium_longum_NCC2705_SEED_model (dengxiao01/model_contorl): Tyrosine, Tryptophan, and Phenylalanine Metabolism
Organism: Bifidobacterium longum NCC2705
14 reactions and 14 genes.
The model file names no subsystems; reactions are grouped by the subsystem or pathway that their identifiers have in BiGG, VMH, KEGG or MetaCyc, so a group may be only a fragment of its pathway.

reaction | equation | compartment | EC | gene rule | PMID
mnxr104379c3 | 3-phosphoshikimate + H(+) + ADP <-> ATP + shikimate | cytoplasm | 2.7.1.71 | peg.821 | -
mnxr104378c3 | H(+) + 3-dehydroshikimate + NADPH <-> NADP(+) + shikimate | cytoplasm | 1.1.1.25, 1.1.1.282 | peg.654 | -
mnxr145290c3 | 1-(2-carboxyphenylamino)-1-deoxy-D-ribulose 5-phosphate + H(+) -> CO2 + (1S,2R)-1-C-(indol-3-yl)glycerol 3-phosphate + H2O | cytoplasm | 4.1.1.48 | peg.704 | -
mnxr146597c3 | indole + L-serine <-> L-tryptophan + H2O | cytoplasm | 4.2.1.122, 4.2.1.20 | peg.703 and peg.704 | -
mnxr96709c3 | 5-O-(1-carboxyvinyl)-3-phosphoshikimate -> chorismate + phosphate | cytoplasm | 4.2.3.5 | peg.822 | -
mnxr153200c3 | chorismate -> prephenate | cytoplasm | 5.4.99.5 | peg.366 | -
mnxr151441c3 | H(+) + prephenate -> CO2 + 3-phenylpyruvate + H2O | cytoplasm | 4.2.1.51, 4.2.1.91 | peg.1313 | -
mnxr126234c3 | 2-oxoglutarate + L-phenylalanine <-> 3-phenylpyruvate + L-glutamate | cytoplasm | 2.6.1.1, 2.6.1.27, 2.6.1.42, 2.6.1.5, 2.6.1.57, 2.6.1.58, 2.6.1.9 | peg.1228 | -
mnxr105000c3 | 3-(4-hydroxyphenyl)pyruvate + L-glutamate <-> 2-oxoglutarate + L-tyrosine | cytoplasm | 2.6.1.1, 2.6.1.27, 2.6.1.42, 2.6.1.5, 2.6.1.57, 2.6.1.9 | peg.1228 | -
mnxr95843c3 | chorismate + L-glutamine -> anthranilate + H(+) + pyruvate + L-glutamate | cytoplasm | 4.1.3.27 | peg.545 and peg.638 | -
mnxr190678c3 | 5-phospho-alpha-D-ribose 1-diphosphate + anthranilate -> diphosphate + N-(5-phospho-beta-D-ribosyl)anthranilate | cytoplasm | 2.4.2.18 | peg.1350 | -
mnxr97218c3 | D-erythrose 4-phosphate + phosphoenolpyruvate + H2O -> 7-phospho-2-dehydro-3-deoxy-D-arabino-heptonate + phosphate | cytoplasm | 2.5.1.54, 2.5.1.55, 4.1.2.15 | (peg.292 and peg.293) or peg.366 | -
mnxr153354c3 | 7-phospho-2-dehydro-3-deoxy-D-arabino-heptonate -> 3-dehydroquinate + phosphate | cytoplasm | 4.2.3.4 | peg.821 | -
mnxr153359c3 | 3-dehydroquinate -> 3-dehydroshikimate + H2O | cytoplasm | 4.2.1.10 | peg.820 | -

Genes: peg.654, peg.821, peg.1228, peg.704, peg.703, peg.1313, peg.366, peg.820, peg.1350, peg.545, peg.638, peg.822, peg.292, peg.293